Pentose phosphate pathway in Denitrovibrio acetiphilus DSM 12809
Subsystem of KBase model GCF_000025725.1, a genome-scale metabolic model of Denitrovibrio acetiphilus DSM 12809. It holds 7 reactions and 6 genes.
The model file names no subsystems; reactions are grouped by the subsystem or pathway that their identifiers have in BiGG, VMH, KEGG or MetaCyc, so a group may be only a fragment of its pathway.

- ATP + D-Ribose ⇌ ADP + H+ + ribose-5-phosphate in the cytosol. ATP:D-ribose 5-phosphotransferase (EC 2.7.1.15), encoded by DACET_RS01070. KEGG R01051.
- ribose-5-phosphate ⇌ D-Ribulose5-phosphate in the cytosol. D-ribose-5-phosphate aldose-ketose-isomerase (EC 5.3.1.6), encoded by DACET_RS09655. KEGG R01056.
- D-Ribulose5-phosphate ⇌ D-Xylulose5-phosphate in the cytosol. D-Ribulose-5-phosphate 3-epimerase (EC 5.1.3.1), encoded by DACET_RS02220. KEGG R01529.
- Glyceraldehyde3-phosphate + Sedoheptulose7-phosphate ⇌ ribose-5-phosphate + D-Xylulose5-phosphate in the cytosol. Sedoheptulose-7-phosphate:D-glyceraldehyde-3-phosphate glycolaldehyde transferase (EC 2.2.1.1), encoded by DACET_RS14760. KEGG R01641.
- ATP + ribose-5-phosphate ⇌ AMP + H+ + PRPP in the cytosol. ATP:D-ribose-5-phosphate diphosphotransferase (EC 2.7.6.1), encoded by DACET_RS00355. KEGG R01049.
- Glyceraldehyde3-phosphate + Sedoheptulose7-phosphate ⇌ D-fructose-6-phosphate + D-Erythrose4-phosphate in the cytosol. sedoheptulose-7-phosphate:D-glyceraldehyde-3-phosphate glyceronetransferase (EC 2.2.1.2), encoded by DACET_RS00195. KEGG R08575.
- ADP + H+ + deoxyribose-5-phosphate ⇌ ATP + Thyminose in the cytosol. Deoxyribokinase (EC 2.7.1.15), encoded by DACET_RS01070. KEGG R02750.

Genes: DACET_RS09655, DACET_RS01070, DACET_RS02220, DACET_RS00195, DACET_RS00355, DACET_RS14760